Nicotinate and nicotinamide metabolism - Hymenobacter sp. BT18
KEGG pathway hrs00760
Organism: Hymenobacter sp. BT18 (Prokaryotes > Bacteria > Bacteroidota > Hymenobacter)
Derived from the reference map by orthology, which does not show that the pathway is active here.
Class: Metabolism > Metabolism of cofactors and vitamins

[NAD biosynthesis, aspartate => quinolinate => NAD (module M00115, partly present)]
1. L-Aspartate => Iminoaspartate. Reaction R00481 or R07410 or R07407. No gene is listed for this step.
2. Iminoaspartate => Quinolinate. Reaction R04292. No gene is listed for this step.
3. Quinolinate => Nicotinate D-ribonucleotide. Nicotinate D-ribonucleotide + Diphosphate + CO2 <=> Quinolinate + 5-Phospho-alpha-D-ribose 1-diphosphate (R03348, EC 2.4.2.19). Catalysed by nicotinate-nucleotide pyrophosphorylase (carboxylating): nadC (HER32_10965).
4. Nicotinate D-ribonucleotide <=> Deamino-NAD+. ATP + Nicotinate D-ribonucleotide <=> Diphosphate + Deamino-NAD+ (R03005, EC 2.7.7.1, 2.7.7.18). Catalysed by nicotinate-nucleotide adenylyltransferase: HER32_07965; HTH-type transcriptional regulator, transcriptional repressor of NAD biosynthesis genes: HER32_17200.
5. Deamino-NAD+ => NAD+. ATP + Deamino-NAD+ + L-Glutamine + H2O <=> AMP + Diphosphate + NAD+ + L-Glutamate (R00257, EC 6.3.5.1). Catalysed by NAD+ synthase (glutamine-hydrolysing): nadE (HER32_15120).

[Further reactions]
  Succinate semialdehyde => Succinate. Succinate semialdehyde + NAD+ + H2O <=> Succinate + NADH + H+ (R00713, EC 1.2.1.16). Catalysed by succinate-semialdehyde dehydrogenase / glutarate-semialdehyde dehydrogenase: HER32_18990.
  Succinate semialdehyde => Succinate. Succinate semialdehyde + NADP+ + H2O <=> Succinate + NADPH + H+ (R00714, EC 1.2.1.16, 1.2.1.79). Catalysed by succinate-semialdehyde dehydrogenase / glutarate-semialdehyde dehydrogenase: HER32_18990.
  Nicotinate D-ribonucleotide <=> Nicotinate. Nicotinate D-ribonucleotide + Diphosphate + ADP + Orthophosphate <=> Nicotinate + 5-Phospho-alpha-D-ribose 1-diphosphate + ATP + H2O + H+ (R01724, EC 6.3.4.21). Catalysed by nicotinate phosphoribosyltransferase: HER32_11805.
  Nicotinate D-ribonucleotide => Nicotinate D-ribonucleoside. Nicotinate D-ribonucleotide + H2O <=> Nicotinate D-ribonucleoside + Orthophosphate (R03346, EC 3.1.3.5). Catalysed by 5'-nucleotidase: HER32_05970; 5'/3'-nucleotidase: surE (HER32_19780).
  Nicotinate D-ribonucleoside <=> Nicotinate. Nicotinate D-ribonucleoside + Orthophosphate <=> Nicotinate + alpha-D-Ribose 1-phosphate + H+ (R02295, EC 2.4.2.1). Catalysed by purine-nucleoside phosphorylase: HER32_16475.
  Nicotinamide => Nicotinate. Nicotinamide + H2O <=> Nicotinate + Ammonia (R01268, EC 3.5.1.19). Catalysed by nicotinamidase/pyrazinamidase: pncA (HER32_03890).
  Nicotinamide D-ribonucleotide <=> NAD+. ATP + Nicotinamide D-ribonucleotide <=> Diphosphate + NAD+ (R00137, EC 2.7.7.1, 2.7.7.18). Catalysed by nicotinate-nucleotide adenylyltransferase: HER32_07965; HTH-type transcriptional regulator, transcriptional repressor of NAD biosynthesis genes: HER32_17200.
  NAD+ => NADP+. ATP + NAD+ <=> ADP + NADP+ (R00104, EC 2.7.1.23). Catalysed by NAD+ kinase: HER32_12815.
  NAD+ => Nicotinamide. NAD+ + Histone N6-acetyl-L-lysine + H2O <=> Nicotinamide + Histone-L-lysine + O-Acetyl-ADP-ribose + H+ (R10633, EC 2.3.1.286). Catalysed by NAD-dependent protein deacetylase/lipoamidase: HER32_18775.
  NAD+ => Nicotinamide. NAD+ + Protein N6-acetyl-L-lysine + H2O <=> Nicotinamide + Protein lysine + O-Acetyl-ADP-ribose + H+ (R10634, EC 2.3.1.286). Catalysed by NAD-dependent protein deacetylase/lipoamidase: HER32_18775.
  Nicotinamide D-ribonucleotide => Nicotinate D-ribonucleotide. Nicotinamide D-ribonucleotide + H2O <=> Nicotinate D-ribonucleotide + Ammonia (R02322, EC 3.5.1.42). Catalysed by nicotinamide-nucleotide amidase: HER32_16010.
  Nicotinamide D-ribonucleotide => Nicotinamide-beta-riboside. Nicotinamide D-ribonucleotide + H2O <=> Nicotinamide-beta-riboside + Orthophosphate (R02323, EC 3.1.3.5). Catalysed by 5'-nucleotidase: HER32_05970; 5'/3'-nucleotidase: surE.
  Nicotinamide-beta-riboside <=> Nicotinamide. Nicotinamide-beta-riboside + Orthophosphate <=> Nicotinamide + alpha-D-Ribose 1-phosphate (R02294, EC 2.4.2.1). Catalysed by purine-nucleoside phosphorylase: HER32_16475.
  Nicotinamide-beta-riboside => Nicotinamide D-ribonucleotide. ATP + Nicotinamide-beta-riboside <=> ADP + Nicotinamide D-ribonucleotide (R02324, EC 2.7.1.22). Catalysed by HTH-type transcriptional regulator, transcriptional repressor of NAD biosynthesis genes: HER32_17200.
